superpathway of glucose and xylose degradation in an organism or community that the file does not name
Subsystem of output_orthofinder_from_CFT073 (PaulineGHG/aucomana), a genome-scale metabolic model of an organism or community that the file does not name. It holds 7 reactions and 13 genes.

1. Enolase
   2-phospho-D-glycerate ⇌ H2O + phosphoenolpyruvate  (cytosol)
   Genes: EC042_2978

2. Pyruvate kinase I
   H+ + phosphoenolpyruvate + ADP → pyruvate + ATP  (cytosol)
   Genes: (EC042_1843) or (EC042_2021)

3. D-lactate dehydrogenase
   (R)-lactate + NAD+ ⇌ pyruvate + NADH + H+  (cytosol)
   Genes: (EC042_1527) or (EC042_2366)

4. Transketolase 1
   D-erythrose 4-phosphate + D-xylulose 5-phosphate ⇌ β-D-fructofuranose 6-phosphate + D-glyceraldehyde 3-phosphate  (cytosol)
   Genes: (EC042_2664) or (EC042_3144) or (EC042_2664)

5. Glyceraldehyde 3-phosphate dehydrogenase A
   D-glyceraldehyde 3-phosphate + phosphate + NAD+ ⇌ H+ + 3-phospho-D-glyceroyl phosphate + NADH  (cytosol)
   Genes: (EC042_1547) or (EC042_1945)

6. Phosphoglycerate kinase
   3-phospho-D-glycerate + ATP ⇌ 3-phospho-D-glyceroyl phosphate + ADP  (cytosol)
   Genes: EC042_3135

7. Probable phosphoglycerate mutase 2
   2-phospho-D-glycerate ⇌ 3-phospho-D-glycerate  (cytosol)
   Genes: (EC042_3922) or (EC042_4892) or (EC042_0775)